Nucleotide interconversion in Staphylococcus aureus subsp aureus CIG1165
Subsystem of AGORA2 Staphylococcus aureus subsp aureus CIG1165, a genome-scale metabolic model of Staphylococcus aureus subsp aureus CIG1165, version 2.01. It holds 62 reactions and 29 genes.

reaction | equation | compartment | EC | gene rule | PMID
2,3-Cyclic UMP 3-nucleotidohydrolase | 2,3-cyclic UMP(1-) + H2O → 3-UMP(2-) + H+ | cytosol | 3.1.4.16 | DH41_RS11720 or DH41_RS07800 | -
2,3-Cyclic CMP 3-nucleotidohydrolase | 2,3-Cyclic CMP + H2O → 3-cmp + H+ | cytosol | 3.1.4.16 | DH41_RS11720 or DH41_RS07800 | -
2,3-Cyclic AMP 3-nucleotidohydrolase | 2,3-Cyclic AMP + H2O → 3-AMP(2-) + H+ | cytosol | 3.1.4.16 | DH41_RS11720 or DH41_RS07800 | -
2,3-Cyclic GMP 3-nucleotidohydrolase | 2,3-Cyclic GMP + H2O → 3-GMP + H+ | cytosol | 3.1.4.16 | DH41_RS07800 or DH41_RS11720 | -
Adenylate Kinase | AMP + ATP ⇌ 2 ADP | cytosol | 2.7.4.3 | 931434.3.62_17.peg | -
adenylate kinase (Inorganic triphosphate) | AMP + triphosphate(5-) ⇌ ADP + Diphosphate | cytosol | 2.7.4.3 | DH41_RS04790 | -
Adentylate Kinase (GTP) | AMP + GTP ⇌ ADP + GDP | cytosol | 2.7.4.10, 2.7.4.4 | 931434.3.62_17.peg | -
Adenylate Cyclase | ATP → 3,5-cyclic AMP(1-) + Diphosphate | cytosol | 4.6.1.1 | DH41_RS11625 or DH41_RS11625 | -
ADPribose Diphosphatase | ADPribose + H2O → AMP + 2 H+ + alpha-D-Ribose 5-phosphate | cytosol | 3.6.1.13 | DH41_RS14390 | -
3, 5-Bisphosphate Nucleotidase | H2O + adenosine 3,5-bismonophosphate(4-) → AMP + phosphate | cytosol | 3.1.3.7, 3.1.3.97 | - | -
ATPcytidine 5-Phosphotransferase | ATP + Cytidine → ADP + CMP + H+ | cytosol | 2.7.1.213, 2.7.1.48 | DH41_RS14935 | -
cytidine kinase (GTP) | Cytidine + GTP → CMP + GDP + H+ | cytosol | 2.7.1.213, 2.7.1.48 | DH41_RS14935 | -
Cytidylate Kinase (CMP) | ATP + CMP ⇌ ADP + CDP | cytosol | 2.7.4.14, 2.7.4.25 | DH41_RS13985 | -
adenylate kinase (CTP) | AMP + CTP ⇌ ADP + CDP | cytosol | - | 931434.3.62_17.peg | -
Nucleoside-Diphosphate Kinase (ATP:CDP) | ATP + CDP ⇌ ADP + CTP | cytosol | 2.7.4.6 | DH41_RS13945 | -
ribonucleoside-triphosphate reductase (CTP) | CTP + Reduced thioredoxin → dCTP + H2O + Oxidized thioredoxin | cytosol | 1.17.4.2 | DH41_RS06680 | -
adenylate kinase (dCTP) | AMP + dCTP ⇌ ADP + dCDP | cytosol | - | 931434.3.62_17.peg | -
Cytidylate Kinase (dCMP) | ATP + dCMP ⇌ ADP + dCDP | cytosol | 2.7.4.13, 2.7.4.14, 2.7.4.25 | DH41_RS13985 | -
Nucleoside-Diphosphate Kinase (ATP:dCDP) | ATP + dCDP ⇌ ADP + dCTP | cytosol | 2.7.4.6 | DH41_RS13945 | -
Ribonucleoside-Diphosphate Reductase (CDP) | CDP + Reduced thioredoxin → dCDP + H2O + Oxidized thioredoxin | cytosol | 1.17.4.1 | DH41_RS10340 and DH41_RS10345 and DH41_RS10350 | -
Deoxyadenosine Kinase | ATP + 2-deoxyadenosine → ADP + dAMP(2-) + H+ | cytosol | 2.7.1.145, 2.7.1.74, 2.7.1.76 | (DH41_RS09505 or DH41_RS09510) and (DH41_RS09505 or DH41_RS09510) | -
ATP:AMP Phosphotransferase Ec:2.7.4.11 | ATP + dAMP(2-) ⇌ ADP + dADP | cytosol | 2.7.4.11 | DH41_RS04790 | -
adenylate kinase (dATP) | AMP + dATP ⇌ ADP + dADP | cytosol | - | 931434.3.62_17.peg | -
guanylate kinase (GMPdATP) | dATP + GMP ⇌ dADP + GDP | cytosol | 2.7.4.8 | DH41_RS12670 | -
Nucleoside-Diphosphate Kinase (ATP:dADP) | ATP + dADP ⇌ ADP + dATP | cytosol | 2.7.4.6 | DH41_RS13945 | -
Deoxyuridine Kinase (ATP:Deoxyuridine) | ATP + Deoxyuridine → ADP + dUMP + H+ | cytosol | 2.7.1.145, 2.7.1.21 | DH41_RS17315 | -
Thymidylate Synthase | dUMP + 5,10-Methylenetetrahydrofolate → 7,8-Dihydrofolate + dTMP | cytosol | 2.1.1.45 | 931434.3.1892_20.peg | -
DTMP Kinase | ATP + dTMP → ADP + dTDP | cytosol | 2.7.4.12, 2.7.4.13, 2.7.4.9 | DH41_RS16510 | -
adenylate kinase (dTTP) | AMP + dTTP ⇌ ADP + dTDP | cytosol | - | 931434.3.62_17.peg | -
Nucleoside-Diphosphate Kinase (ATP:dTDP) | ATP + dTDP ⇌ ADP + dTTP | cytosol | 2.7.4.6 | DH41_RS13945 | -
Deoxyuridine Phosphorylase | Deoxyuridine + phosphate ⇌ 2-Deoxy-D-ribose 1-phosphate + uracil | cytosol | 2.4.2.1, 2.4.2.2, 2.4.2.3, 2.4.2.4 | (DH41_RS07755 or DH41_RS17405) or DH41_RS17395 | -
Guanosine ribohydrolase | Guanosine + H2O → Guanine + D-ribose | cytosol | 3.2.2.1 | DH41_RS08260 | -
Inosine hydrolase | H2O + Inosine → Hypoxanthine + D-ribose | cytosol | 3.2.2.8 | DH41_RS08260 | -
Nucleoside-Diphosphate Kinase (ATP:GDP) | ATP + GDP ⇌ ADP + GTP | cytosol | 2.7.4.6 | DH41_RS13945 | -
Nucleoside-Diphosphate Kinase (ATP:UDP) | ATP + UDP ⇌ ADP + UTP | cytosol | 2.7.4.6 | 931434.3.1933_16.peg | -
CTP Synthase (NH3) | ATP + Ammonium + UTP → ADP + CTP + 2 H+ + phosphate | cytosol | 6.3.4.2 | DH41_RS17355 | -
UTPcytidine 5-phosphotransferase | Cytidine + UTP → CMP + H+ + UDP | cytosol | 2.7.1.48 | DH41_RS14935 | -
ribonucleoside-triphosphate reductase (UTP) | Reduced thioredoxin + UTP → dUTP + H2O + Oxidized thioredoxin | cytosol | 1.17.4.2 | DH41_RS06680 | -
adenylate kinase (dUTP) | AMP + dUTP ⇌ ADP + dUDP | cytosol | - | 931434.3.62_17.peg | -
Nucleoside-Diphosphate Kinase (ATP:dUDP) | ATP + dUDP ⇌ ADP + dUTP | cytosol | 2.7.4.6 | DH41_RS13945 | -
Uridine triphosphate:AMP phosphotransferase | AMP + UTP ⇌ ADP + UDP | cytosol | 2.7.4.10 | 931434.3.62_17.peg | -
Purine-Nucleoside Phosphorylase (Adenosine) | Adenosine + phosphate ⇌ Adenine + alpha-D-Ribose 1-phosphate | cytosol | 2.4.2.1 | DH41_RS17405 or DH41_RS07755 | -
Purine-Nucleoside Phosphorylase (Xanthosine) | phosphate + xanthosine ⇌ alpha-D-Ribose 1-phosphate + Xanthine | cytosol | 2.4.2.-, 2.4.2.1 | DH41_RS17405 or DH41_RS07755 | -
Ribonucleoside-Diphosphate Reductase (ADP) | ADP + Reduced thioredoxin → dADP + H2O + Oxidized thioredoxin | cytosol | 1.17.4.1 | DH41_RS10350 and DH41_RS10345 and DH41_RS10340 | -
Ribonucleoside-Diphosphate Reductase (GDP) | GDP + Reduced thioredoxin → dGDP + H2O + Oxidized thioredoxin | cytosol | 1.17.4.1 | DH41_RS10350 and DH41_RS10345 and DH41_RS10340 | -
adenylate kinase (dGTP) | AMP + dGTP ⇌ ADP + dGDP | cytosol | - | 931434.3.62_17.peg | -
Deoxyguanylate Kinase (dGMP:ATP) | ATP + dGMP ⇌ ADP + dGDP | cytosol | 2.7.4.12, 2.7.4.13, 2.7.4.8 | DH41_RS12670 | -
Nucleoside-Diphosphate Kinase (ATP:dGDP) | ATP + dGDP ⇌ ADP + dGTP | cytosol | 2.7.4.6 | DH41_RS13945 | -
Ribonucleoside-Diphosphate Reductase (UDP) | Reduced thioredoxin + UDP → dUDP + H2O + Oxidized thioredoxin | cytosol | 1.17.4.1 | DH41_RS10345 and DH41_RS10350 and DH41_RS10340 | -
ribonucleoside-triphosphate reductase (ATP) | ATP + Reduced thioredoxin → dATP + H2O + Oxidized thioredoxin | cytosol | 1.17.4.2 | DH41_RS06680 | -
ribonucleoside-triphosphate reductase (GTP) | GTP + Reduced thioredoxin → dGTP + H2O + Oxidized thioredoxin | cytosol | 1.17.4.2 | DH41_RS06680 | -
Thymidine Kinase (ATP:Thymidine) | ATP + Thymidine → ADP + dTMP + H+ | cytosol | 2.7.1.145, 2.7.1.21 | DH41_RS17315 | -
uridylate kinase (UMP) | ATP + UMP → ADP + UDP | cytosol | 2.7.4.22 | - | -
Xanthosine hydrolase | H2O + xanthosine → D-ribose + Xanthine | cytosol | 3.2.2.8 | DH41_RS08260 | -
ATP:Deoxyguanosine 5-Phosphotransferase | ATP + Deoxyguanosine → ADP + dGMP + H+ | cytosol | 2.7.1.113 | (DH41_RS09510 or DH41_RS09505) and (DH41_RS09510 or DH41_RS09505) | -
Adenylosuccinate Synthase | L-aspartate + GTP + IMP → N6-(1,2-Dicarboxyethyl)-AMP + GDP + 2 H+ + phosphate | cytosol | 6.3.4.4 | 931434.3.556.peg | -
ITPcytidine 5-phosphotransferase | Cytidine + ITP(3-) → CMP + H+ + IDP(3-) | cytosol | 2.7.4.14 | DH41_RS13985 | -
Nucleoside-Diphosphate Kinase (ATP:IDP) | ATP + IDP(3-) ⇌ ADP + ITP(3-) | cytosol | 2.7.4.6 | DH41_RS13945 | -
Guanylate Kinase (GMP:ATP) | ATP + GMP ⇌ ADP + GDP | cytosol | 2.7.4.8 | DH41_RS12670 | -
GMP Reductase | GMP + 2 H+ + NADPH → IMP + NADP+ + Ammonium | cytosol | 1.7.1.7 | 931434.3.1804.peg | -
IMP Dehydrogenase | H2O + IMP + NAD+ → H+ + NADH + Xanthosine 5-phosphate | cytosol | 1.1.1.205 | 931434.3.919_21.peg | -
GMP Synthase | ATP + L-glutamine + H2O + Xanthosine 5-phosphate → AMP + L-glutamate + GMP + 2 H+ + Diphosphate | cytosol | 6.3.5.2 | 931434.3.918_17.peg | -

Genes: DH41_RS11720, DH41_RS07800, 931434.3.62_17.peg, DH41_RS04790, DH41_RS11625, DH41_RS14390, 931434.3.556.peg, DH41_RS17355, DH41_RS14935, DH41_RS13985, DH41_RS09505, DH41_RS09510, DH41_RS12670, DH41_RS16510, DH41_RS17315, DH41_RS07755, DH41_RS17405, DH41_RS17395, 931434.3.1804.peg, 931434.3.918_17.peg, DH41_RS08260, 931434.3.919_21.peg, DH41_RS13945, 931434.3.1933_16.peg, DH41_RS10350, DH41_RS10345, DH41_RS10340, DH41_RS06680, 931434.3.1892_20.peg